Methylocystis_parvus (xinlia/BuildGEM): Naphthalene degradation
Organism: Methylocystis parvus
8 reactions and 2 genes.
The model file names no subsystems; reactions are grouped by the subsystem or pathway that their identifiers have in BiGG, VMH, KEGG or MetaCyc, so a group may be only a fragment of its pathway.

1. rxn04723 (rxn04723_c0), EC 1.2.1.-
   H2O + NAD + 3-Methylsalicylaldehyde ⇌ NADH + 2 H+ + 3-Methylsalicylate  (cytosol_0)
   Genes: 6666666.378008.peg.2268

2. 2 naphthylmethanol NAD plus oxidoreductase (rxn04736_c0), EC 1.1.1.1
   NAD + (2-Naphthyl)methanol ⇌ NADH + H+ + 2-Naphthaldehyde  (cytosol_0)
   Genes: 6666666.378008.peg.980 or 6666666.378008.peg.980

3. rxn04737 (rxn04737_c0), EC 1.2.1.-
   H2O + NAD + 2-Naphthaldehyde ⇌ NADH + 2 H+ + 2-Naphthoic acid  (cytosol_0)
   Genes: 6666666.378008.peg.2268

4. salicylaldehyde:NAD+ oxidoreductase (rxn02107_c0), EC 1.2.1.-, 1.2.1.65
   H2O + NAD + Salicylaldehyde ⇌ NADH + 2 H+ + SALC  (cytosol_0)
   Genes: 6666666.378008.peg.2268

5. salicylate NADH oxygen oxidoreductase 1 hydroxylating decarboxylating (rxn04748_c0), EC 1.14.13.1
   NADH + O2 + 2 H+ + m-Cresotic acid → H2O + NAD + CO2 + 4-Methylcatechol  (cytosol_0)

6. 1 hydroxymethylnaphthalene NAD plus oxidoreductase (rxn04726_c0), EC 1.1.1.1
   NAD + 1-Naphthalenemethanol ⇌ NADH + H+ + 1-Naphthaldehyde  (cytosol_0)
   Genes: 6666666.378008.peg.980 or 6666666.378008.peg.980

7. rxn04727 (rxn04727_c0), EC 1.2.1.-
   H2O + NAD + 1-Naphthaldehyde ⇌ NADH + 2 H+ + 1-Naphthoic acid  (cytosol_0)
   Genes: 6666666.378008.peg.2268

8. rxn04744 (rxn04744_c0), EC 1.2.1.-
   H2O + NAD + 4-Hydroxymethylsalicylaldehyde ⇌ NADH + 2 H+ + 4-Hydroxymethylsalicylate  (cytosol_0)
   Genes: 6666666.378008.peg.2268